One subsystem of Lactobacillus paracasei subsp. paracasei Lpp225 (Tjmoutinho/Lactobacillus), a genome-scale metabolic model of Lacticaseibacillus paracasei subsp. paracasei Lpp225: 3 reactions and 4 genes.
The model file names no subsystems; reactions are grouped by the subsystem or pathway that their identifiers have in BiGG, VMH, KEGG or MetaCyc, so a group may be only a fragment of its pathway.

1. N-Acetyl-beta-alanine amidohydrolase, EC 3.5.1.21
   H2O + N-Acetyl-beta-alanine <=> Acetate + beta-Alanine  (cytosol)
   Genes: 1256225_._3_._peg_._2395 or 1256225_._3_._peg_._2775

2. 3-aminopropanal:NAD+ oxidoreductase, EC 1.2.1.-, 1.2.1.19, 1.2.1.3
   NADH + 2 H+ + beta-Alanine <=> H2O + NAD + 3-Aminopropanal  (cytosol)
   Genes: 1256225_._3_._peg_._2103

3. beta-alanyl-CoA ammonia-lyase (acryloyl-CoA-forming), EC 4.3.1.6
   beta-Alanyl-CoA <=> NH3 + Acrylyl-CoA  (cytosol)
   Genes: 1256225_._3_._peg_._2505

Genes: 1256225_._3_._peg_._2395, 1256225_._3_._peg_._2775, 1256225_._3_._peg_._2505, 1256225_._3_._peg_._2103

Subsystem: beta-Alanine metabolism